One subsystem of 85962.8 (emmamglass/Bacterial_Pathogens_GENRE_Database), a genome-scale metabolic model of Helicobacter pylori 26695: 4 reactions and 8 genes.
The model file names no subsystems; reactions are grouped by the subsystem or pathway that their identifiers have in BiGG, VMH, KEGG or MetaCyc, so a group may be only a fragment of its pathway.
Gene identifiers with a prefix, such as hpy:HP1111, appear to be sequence matches in KEGG and can belong to other species.

reaction | equation | compartment | EC | gene rule | PMID
rxn07824 | 2,4-Diamino-6-nitrotoluene <=> 2,4-Diamino-6-hydroxylaminotoluene | cytosol | 1.12.99.6, 1.2.7.1, 1.2.99.2 | hpy:HP1111 or ddf:DEFDS_0077 or gsb:GSUB_15850 or hpy:HP1109 or hpy:HP1110 or hpy:HP1108 | -
rxn07804 | Trinitrotoluene + 2 NADPH + 2 H+ <=> 4-Hydroxylamino-2,6-dinitrotoluene + H2O + 2 NADP | cytosol | 1.-.-.- | hpq:hp2017_09382 or mrs:Murru_2698 | -
rxn07807 | 2 NADH + 2 H+ + Trinitrotoluene <=> H2O + 2 NAD + 4-Hydroxylamino-2,6-dinitrotoluene | cytosol | 1.-.-.- | hpq:hp2017_09382 or mrs:Murru_2698 | -
rxn07832 | 2 NADH + 2 H+ + Trinitrotoluene <=> 2-Hydroxylamino-4,6-dinitrotoluene + H2O + 2 NAD | cytosol | 1.-.-.- | hpq:hp2017_09382 or mrs:Murru_2698 | -

Subsystem: Nitrotoluene degradation